One subsystem of AGORA2 Mycobacterium abscessus 5S 0304, a genome-scale metabolic model of Mycobacterium abscessus 5S 0304, version 2.01: 31 reactions and 23 genes.
Reactions are grouped by the subsystem they have in other AGORA2 strains.

1. Cobinamide adenyltransferase, EC 2.5.1.17
   ATP + Cobinamide + H+ <-> Adenosyl cobinamide + triphosphate(5-)  (cytoplasm)
   Genes: HJ82_RS14050

2. Adenosyl cobinamide kinase, EC 2.7.1.156
   Adenosyl cobinamide + ATP -> Adenosyl cobinamide phosphate + ADP + H+  (cytoplasm)
   Genes: HJ82_RS19145

3. Adenosyl cobinamide phosphate guanyltransferase, EC 2.7.1.156
   Adenosyl cobinamide phosphate + GTP + H+ -> Adenosine-GDP-cobinamide + Diphosphate  (cytoplasm)
   Genes: 1001728.3.1283_35.peg

4. Adenosylcobalamin 5-phosphate synthase, EC 3.1.3.73
   Adenosine-GDP-cobinamide + N1-(alpha-D-ribosyl)-5,6-dimethylbenzimidazole -> Adenosylcobalamin + GMP + H+  (cytoplasm)
   Genes: 1001728.3.1285_37.peg

5. Adenosyl cobinamide kinase (GTP), EC 2.7.1.156
   Adenosyl cobinamide + GTP -> Adenosyl cobinamide phosphate + GDP + H+  (cytoplasm)
   Genes: HJ82_RS19145

6. precorrin-3B C17-methyltransferase, EC 2.1.1.131
   S-Adenosyl-L-methionine + cobalt-precorrin 3 -> S-Adenosyl-L-homocysteine + cobalt-precorrin 4  (cytoplasm)
   Genes: 1001728.3.1013_9.peg

7. S adenosyl L methionine precorrin 1 C methyltransferase
   S-Adenosyl-L-methionine + Precorrin 1 <-> S-Adenosyl-L-homocysteine + dihydrosirohydrochlorin  (cytoplasm)
   Genes: HJ82_RS09215 or HJ82_RS14120

8. S adenosyl L methionine uroporphyrinogen III C methyltransferase
   S-Adenosyl-L-methionine + Uroporphyrinogen III <-> S-Adenosyl-L-homocysteine + H+ + Precorrin 1  (cytoplasm)
   Genes: HJ82_RS14120 or HJ82_RS09215

9. precorrin-2 C20-methyltransferase, EC 2.1.1.130
   S-Adenosyl-L-methionine + dihydrosirohydrochlorin -> S-Adenosyl-L-homocysteine + H+ + Precorrin 3 A  (cytoplasm)
   Genes: 1001728.3.1013_9.peg

10. Cobalamin biosynthesis protein CobG, EC 1.14.13.83
   H+ + 0.5 O2 + Precorrin 3 A -> Precorrin 3B  (cytoplasm)
   Genes: 1001728.3.1015_40.peg

11. precorrin-3B C17-methyltransferase, EC 2.1.1.131
   S-Adenosyl-L-methionine + Precorrin 3B -> S-Adenosyl-L-homocysteine + 3 H+ + Precorrin 4  (cytoplasm)
   Genes: 1001728.3.1013_9.peg

12. precorrin-4 C11-methyltransferase, EC 2.1.1.133
   S-Adenosyl-L-methionine + Precorrin 4 -> S-Adenosyl-L-homocysteine + H+ + Precorrin 5  (cytoplasm)
   Genes: 1001728.3.1011.peg

13. Precorrin 5 <=> Precorrin 6X, EC 2.1.1.152
   S-Adenosyl-L-methionine + H2O + Precorrin 5 -> Acetate + S-Adenosyl-L-homocysteine + H+ + Precorrin 6A  (cytoplasm)
   Genes: 1001728.3.13.peg

14. precorrin-6A reductase, EC 1.3.1.54
   H+ + NADPH + Precorrin 6A -> NADP+ + Precorrin 6B  (cytoplasm)
   Genes: 1001728.3.1012_15.peg

15. precorrin-6Y C5,15-methyltransferase (decarboxylating), EC 2.1.1.132
   2 S-Adenosyl-L-methionine + Precorrin 6B -> 2 S-Adenosyl-L-homocysteine + CO2 + 2 H+ + Precorrin 8  (cytoplasm)
   Genes: 1001728.3.1010_21_17.peg

16. precorrin-8X methylmutase, EC 5.4.1.2
   H+ + Precorrin 8 -> Hydrogenobyrinate  (cytoplasm)
   Genes: 1001728.3.1014_25.peg

17. Hydrogenobyrinate  <=> Hydrogenobyrinate a,c diamide, EC 6.3.5.9, 6.3.5.11
   2 ATP + 2 L-glutamine + H2O + Hydrogenobyrinate -> 2 ADP + 2 L-glutamate + H+ + Hydrogenobyrinate a,c diamide + Diphosphate  (cytoplasm)
   Genes: 1001728.3.2323_27.peg

18. cobaltochelatase, EC 6.6.1.2
   ATP + Co2+ + H2O + Hydrogenobyrinate a,c diamide -> ADP + Cob(II)yrinate a,c diamide + 3 H+ + phosphate  (cytoplasm)
   Genes: 1001728.3.2325_48_47.peg or 1001728.3.2325_48_47.peg

19. cob(II)yrinic acid a,c-diamide reductase, EC 1.16.8.1
   2 Cob(II)yrinate a,c diamide + NADH -> 2 Cob(I)yrinate a,c diamide + H+ + NAD+  (cytoplasm)
   Genes: HJ82_RS13045

20. cob(I)yrinic acid a,c-diamide adenosyltransferase, EC 2.5.1.17
   ATP + Cob(I)yrinate a,c diamide + H+ -> Adenosyl cobyrinate diamide + triphosphate(5-)  (cytoplasm)
   Genes: 1001728.3.2324_29.peg or 1001728.3.418_31.peg

21. adenosylcobyric acid synthase (glutamine-hydrolysing), EC 6.3.5.10
   Adenosyl cobyrinate diamide + 4 ATP + 4 L-glutamine + 4 H2O -> adenosyl-cobyric acid + 4 ADP + 4 L-glutamate + 4 H+ + 4 phosphate  (cytoplasm)
   Genes: 1001728.3.2331.peg

22. adenosylcobinamide-phosphate synthase, EC 6.3.1.10
   adenosyl-cobyric acid + D-1-Aminopropan-2-ol O-phosphate + ATP -> Adenosyl cobinamide phosphate + ADP + H+ + phosphate  (cytoplasm)
   Genes: 1001728.3.798_33.peg

23. sirohydrochlorin dehydrogenase (NAD), EC 1.3.1.76, 2.1.1.107
   dihydrosirohydrochlorin + NAD+ -> H+ + NADH + sirohydrochlorin  (cytoplasm)
   Genes: 1001728.3.2309_1_2.peg or 1001728.3.2309_1_2.peg or 1001728.3.3331_2.peg

24. sirohydrochlorin ferrochelatase, EC 2.1.1.107, 1.3.1.76, 4.99.1.4
   Fe2+ + sirohydrochlorin -> 3 H+ + Siroheme  (cytoplasm)

25. precorrin-6A reductase, EC 1.3.1.54
   cobalt-precorrin 6 + H+ + NADPH -> cobalt-dihydro-precorrin 6 + NADP+  (cytoplasm)
   Genes: 1001728.3.1012_15.peg

26. precorrin-6Y C5,15-methyltransferase (decarboxylating), EC 2.1.1.132
   2 S-Adenosyl-L-methionine + cobalt-dihydro-precorrin 6 -> 2 S-Adenosyl-L-homocysteine + CO2 + cobalt-precorrin 8 + H+  (cytoplasm)
   Genes: 1001728.3.1010_21_17.peg

27. precorrin-8X methylmutase, EC 5.4.1.2
   cobalt-precorrin 8 <-> Cobyrinate  (cytoplasm)
   Genes: 1001728.3.1014_25.peg

28. Cob(II)yrinate a,c-diamide synthase (glutamine-hydrolysing), EC 6.3.1.-
   2 ATP + Cobyrinate + 2 L-glutamine + H2O -> 2 ADP + Cob(II)yrinate a,c diamide + 2 L-glutamate + H+ + Diphosphate  (cytoplasm)
   Genes: 1001728.3.2323_27.peg

29. Oxygen Independent coproporphyrinogen-III oxidase, EC 1.3.99.22
   2 S-Adenosyl-L-methionine + Coproporphyrinogen III -> 2 CO2 + 2 5-Deoxyadenosine + 2 L-methionine + Protoporphyrinogen IX  (cytoplasm)

30. alpha-ribazole 5-phosphate phosphatase, EC 3.1.3.-
   N1-(5-Phospho-alpha-D-ribosyl)-5,6-dimethylbenzimidazole + H2O -> phosphate + N1-(alpha-D-ribosyl)-5,6-dimethylbenzimidazole  (cytoplasm)

31. threonine-phosphate decarboxylase, EC 4.1.1.81
   H+ + L-Threonine O-3-phosphate -> D-1-Aminopropan-2-ol O-phosphate + CO2  (cytoplasm)
   Genes: 1001728.3.802.peg

Subsystem: Vitamin B12 metabolism